Reactions with no subsystem in Saccharomyces cerevisiae S288C (part 105 of 121)
Subsystem of modelSCE_PHO (edkerk/pcSecYeastSpecies), a genome-scale metabolic model of Saccharomyces cerevisiae S288C. It holds 21266 reactions and 874 genes.

19255. YCR067C_ERNG_FLII_NG_Rot2p_complex ER Glycan trimming II
   3 H2O + YCR067C_G2M9 => 3 D-glucose + YCR067C_G1M9  (endoplasmic reticulum)

19256. YCR067C_ERNG_FLIII_NG_Rot2p_complex ER Glycan trimming III
   3 H2O + YCR067C_G1M9 => 3 D-glucose + YCR067C_M9  (endoplasmic reticulum)

19257. YCR067C_ERNG_FLIV_NG_Mns1p_complex ER demanosylation I
   3 H2O + YCR067C_M9 => 3 D-mannose + YCR067C_M8  (endoplasmic reticulum)

19258. YCR067C_M8_COPII_TransM_ERGL1B_sec_Sec12p_Sar1p_Sec23p_Sec24p_Bet1p_Bos1p_complex Pre budding complex forming for soluble proteins
   H2O + GTP + YCR067C_M8 => H+ + phosphate + GDP + YCR067C_M8_COP_coated  (endoplasmic reticulum)

19259. YCR067C M9 ERAD misfold sec Kar2p complex
   27 H2O + 27 ATP + YCR067C_M9 => 27 H+ + 27 phosphate + 27 ADP + YCR067C_M9_misf  (endoplasmic reticulum)

19260. YCR067C M9 ERAD2B
   YCR067C_M9_misf => YCR067C_M9_misf_G1  (endoplasmic reticulum)

19261. YCR067C_M9_ER demanosylation_s_ERAD3A_sec_Mns1p_complex
   3 H2O + YCR067C_M9_misf_G1 => 3 D-mannose + YCR067C_M9_misf_G2  (endoplasmic reticulum)

19262. YCR067C_M9_ERNG_FL_NG_Htm1p_Pdi1P complex ER demanosylation
   3 H2O + YCR067C_M9_misf_G2 => 3 D-mannose + YCR067C_M9_misf_G3  (endoplasmic reticulum)

19263. YCR067C M9 GPImisfoldII
   YCR067C_M9_misf_G3 => YCR067C_M9_misf_G4  (endoplasmic reticulum)

19264. YCR067C M9 sec Cue1p Ubc6p Ubc7p Hrd1p Hrd3p Der1p complex
   YCR067C_M9_misf_G4 => YCR067C_M9_misf_G5  (endoplasmic reticulum)

19265. YCR067C M9 ERADM2 sec Cue1p Ubc6p Ubc7p Doa10p complex
   YCR067C_M9_misf_G4 => YCR067C_M9_misf_G5  (endoplasmic reticulum)

19266. YCR067C M9 cycle accumulation
   YCR067C_M9_misf => YCR067C_M9_misf2  (endoplasmic reticulum)

19267. YCR067C M9 cycle accumulation sec acc kar2p complex
   270 H2O + 270 ATP + YCR067C_M9_misf2 => 270 H+ + 270 phosphate + 270 ADP + YCR067C_M9_misfolding_acc  (endoplasmic reticulum)

19268. YDL058W folding into c
   YDL058W_peptide => YDL058W_folding  (cytoplasm)

19269. YDL058W Misfolding
   YDL058W_folding => YDL058W_misfolding  (cytoplasm)

19270. YDL058W Misfolding
   YDL058W_misfolding => YDL058W_subunit  (cytoplasm)

19271. r_YDL058W_subunit_degradation
   2327 H2O + 2327 ATP + YDL058W_subunit => 2327 H+ + 2327 phosphate + 256 L-glutamate + 27 L-methionine + 85 L-alanine + 89 L-glutamine + 2327 ADP + 112 L-aspartate + 36 L-glycine + 60 L-arginine + 114 L-asparagine + 158 L-serine + 9 L-cysteine + 22 L-histidine + 116 L-isoleucine + 28 L-proline + 100 L-threonine + 7 L-tryptophan + 34 L-tyrosine + 216 L-leucine + 204 L-lysine + 50 L-phenylalanine + 68 L-valine  (cytoplasm)

19272. YDL099W folding into c
   YDL099W_peptide => YDL099W_folding  (cytoplasm)

19273. YDL099W Misfolding
   YDL099W_folding => YDL099W_misfolding  (cytoplasm)

19274. YDL099W Misfolding
   YDL099W_misfolding => YDL099W_subunit  (cytoplasm)

19275. r_YDL099W_subunit_degradation
   443 H2O + 443 ATP + YDL099W_subunit => 443 H+ + 443 phosphate + 51 L-glutamate + 8 L-methionine + 20 L-alanine + 22 L-glutamine + 443 ADP + 25 L-aspartate + 15 L-glycine + 9 L-arginine + 33 L-asparagine + 25 L-serine + L-histidine + 14 L-isoleucine + 8 L-proline + 30 L-threonine + 3 L-tryptophan + 19 L-leucine + 37 L-lysine + 6 L-phenylalanine + 16 L-valine  (cytoplasm)

19276. YDL126C_Post_translation_PSTA_sec_RAC_complex
   YDL126C_peptide => YDL126C_translocate_1  (cytoplasm)

19277. YDL126C_Post_translation_PSTA_sec_Ssa1_Ydj1_Snl1_complex
   H2O + ATP + YDL126C_translocate_1 => H+ + phosphate + ADP + YDL126C_translocate_2  (cytoplasm)

19278. YDL126C_Post_translation_PSTA_sec_SEC61SEC63C_complex
   YDL126C_translocate_2 => YDL126C_translocate_3  (cytoplasm)

19279. YDL145C_Post_translation_PSTA_sec_RAC_complex
   YDL145C_peptide => YDL145C_translocate_1  (cytoplasm)

19280. YDL145C_Post_translation_PSTA_sec_Ssa1_Ydj1_Snl1_complex
   H2O + ATP + YDL145C_translocate_1 => H+ + phosphate + ADP + YDL145C_translocate_2  (cytoplasm)

19281. YDL145C_Post_translation_PSTA_sec_SEC61SEC63C_complex
   YDL145C_translocate_2 => YDL145C_translocate_3  (cytoplasm)

19282. YDL192W_Post_translation_PSTA_sec_RAC_complex
   YDL192W_peptide => YDL192W_translocate_1  (cytoplasm)

19283. YDL192W_Post_translation_PSTA_sec_Ssa1_Ydj1_Snl1_complex
   H2O + ATP + YDL192W_translocate_1 => H+ + phosphate + ADP + YDL192W_translocate_2  (cytoplasm)

19284. YDL192W_Post_translation_PSTA_sec_SEC61SEC63C_complex
   YDL192W_translocate_2 => YDL192W_translocate_3  (cytoplasm)

19285. YDL195W folding into c
   YDL195W_peptide => YDL195W_folding  (cytoplasm)

19286. YDL195W Misfolding
   YDL195W_folding => YDL195W_misfolding  (cytoplasm)

19287. YDL195W Misfolding
   YDL195W_misfolding => YDL195W_subunit  (cytoplasm)

19288. r_YDL195W_subunit_degradation
   1654 H2O + 1654 ATP + YDL195W_subunit => 1654 H+ + 1654 phosphate + 75 L-glutamate + 21 L-methionine + 107 L-alanine + 57 L-glutamine + 1654 ADP + 59 L-aspartate + 53 L-glycine + 27 L-arginine + 100 L-asparagine + 141 L-serine + 7 L-cysteine + 22 L-histidine + 60 L-isoleucine + 111 L-proline + 94 L-threonine + 19 L-tryptophan + 25 L-tyrosine + 110 L-leucine + 82 L-lysine + 43 L-phenylalanine + 61 L-valine  (cytoplasm)

19289. YDL229W folding into c
   YDL229W_peptide => YDL229W_folding  (cytoplasm)

19290. YDL229W Misfolding
   YDL229W_folding => YDL229W_misfolding  (cytoplasm)

19291. YDL229W Misfolding
   YDL229W_misfolding => YDL229W_subunit  (cytoplasm)

19292. r_YDL229W_subunit_degradation
   796 H2O + 796 ATP + YDL229W_subunit => 796 H+ + 796 phosphate + 50 L-glutamate + 11 L-methionine + 62 L-alanine + 24 L-glutamine + 796 ADP + 38 L-aspartate + 42 L-glycine + 29 L-arginine + 22 L-asparagine + 43 L-serine + 3 L-cysteine + 5 L-histidine + 35 L-isoleucine + 20 L-proline + 45 L-threonine + L-tryptophan + 9 L-tyrosine + 51 L-leucine + 47 L-lysine + 26 L-phenylalanine + 51 L-valine  (cytoplasm)

19293. YDL232W signal peptide recognition
   YDL232W_peptide => YDL232W_translocate_1  (cytoplasm)

19294. YDL232W signal peptide recognition
   YDL232W_translocate_1 => YDL232W_translocate_2  (cytoplasm)

19295. Biding of YDL232W-SRPC-SRC to the translocator SEC61C SRCPC and SRC dissociation
   2 H2O + 2 GTP + YDL232W_translocate_2 => H+ + 2 phosphate + 2 GDP + YDL232W_translocate_3  (cytoplasm)

19296. Biding of YDL232W-SRPC-SRC to the translocator SEC61C alternative SRCPC and SRC dissociation
   2 H2O + 2 GTP + YDL232W_translocate_2 => H+ + 2 phosphate + 2 GDP + YDL232W_translocate_3  (cytoplasm)

19297. YDR057W signal peptide recognition
   YDR057W_peptide => YDR057W_translocate_1  (cytoplasm)

19298. YDR057W signal peptide recognition
   YDR057W_translocate_1 => YDR057W_translocate_2  (cytoplasm)

19299. Biding of YDR057W-SRPC-SRC to the translocator SEC61C SRCPC and SRC dissociation
   2 H2O + 2 GTP + YDR057W_translocate_2 => H+ + 2 phosphate + 2 GDP + YDR057W_translocate_3  (cytoplasm)

19300. Biding of YDR057W-SRPC-SRC to the translocator SEC61C alternative SRCPC and SRC dissociation
   2 H2O + 2 GTP + YDR057W_translocate_2 => H+ + 2 phosphate + 2 GDP + YDR057W_translocate_3  (cytoplasm)

19301. YDR086C_Post_translation_PSTA_sec_RAC_complex
   YDR086C_peptide => YDR086C_translocate_1  (cytoplasm)

19302. YDR086C_Post_translation_PSTA_sec_Ssa1_Ydj1_Snl1_complex
   H2O + ATP + YDR086C_translocate_1 => H+ + phosphate + ADP + YDR086C_translocate_2  (cytoplasm)

19303. YDR086C_Post_translation_PSTA_sec_SEC61SEC63C_complex
   YDR086C_translocate_2 => YDR086C_translocate_3  (cytoplasm)

19304. YDR166C folding into c
   YDR166C_peptide => YDR166C_folding  (cytoplasm)

19305. YDR166C Misfolding
   YDR166C_folding => YDR166C_misfolding  (cytoplasm)

19306. YDR166C Misfolding
   YDR166C_misfolding => YDR166C_subunit  (cytoplasm)

19307. r_YDR166C_subunit_degradation
   1262 H2O + 1262 ATP + YDR166C_subunit => 1262 H+ + 1262 phosphate + 67 L-glutamate + 15 L-methionine + 25 L-alanine + 57 L-glutamine + 1262 ADP + 51 L-aspartate + 32 L-glycine + 33 L-arginine + 91 L-asparagine + 95 L-serine + 14 L-cysteine + 11 L-histidine + 93 L-isoleucine + 27 L-proline + 54 L-threonine + 10 L-tryptophan + 32 L-tyrosine + 109 L-leucine + 72 L-lysine + 52 L-phenylalanine + 32 L-valine  (cytoplasm)

19308. YDR238C_Post_translation_PSTA_sec_RAC_complex
   YDR238C_peptide => YDR238C_translocate_1  (cytoplasm)

19309. YDR238C_Post_translation_PSTA_sec_Ssa1_Ydj1_Snl1_complex
   H2O + ATP + YDR238C_translocate_1 => H+ + phosphate + ADP + YDR238C_translocate_2  (cytoplasm)

19310. YDR238C_Post_translation_PSTA_sec_SEC61SEC63C_complex
   YDR238C_translocate_2 => YDR238C_translocate_3  (cytoplasm)

19311. YDR245W signal peptide recognition
   YDR245W_peptide => YDR245W_translocate_1  (cytoplasm)

19312. YDR245W signal peptide recognition
   YDR245W_translocate_1 => YDR245W_translocate_2  (cytoplasm)

19313. Biding of YDR245W-SRPC-SRC to the translocator SEC61C SRCPC and SRC dissociation
   2 H2O + 2 GTP + YDR245W_translocate_2 => H+ + 2 phosphate + 2 GDP + YDR245W_translocate_3  (cytoplasm)

19314. Biding of YDR245W-SRPC-SRC to the translocator SEC61C alternative SRCPC and SRC dissociation
   2 H2O + 2 GTP + YDR245W_translocate_2 => H+ + 2 phosphate + 2 GDP + YDR245W_translocate_3  (cytoplasm)

19315. YDR246W_Post_translation_PSTA_sec_RAC_complex
   YDR246W_peptide => YDR246W_translocate_1  (cytoplasm)

19316. YDR246W_Post_translation_PSTA_sec_Ssa1_Ydj1_Snl1_complex
   H2O + ATP + YDR246W_translocate_1 => H+ + phosphate + ADP + YDR246W_translocate_2  (cytoplasm)

19317. YDR246W_Post_translation_PSTA_sec_SEC61SEC63C_complex
   YDR246W_translocate_2 => YDR246W_translocate_3  (cytoplasm)

19318. YDR292C signal peptide recognition
   YDR292C_peptide => YDR292C_translocate_1  (cytoplasm)

19319. YDR292C signal peptide recognition
   YDR292C_translocate_1 => YDR292C_translocate_2  (cytoplasm)

19320. Biding of YDR292C-SRPC-SRC to the translocator SEC61C SRCPC and SRC dissociation
   2 H2O + 2 GTP + YDR292C_translocate_2 => H+ + 2 phosphate + 2 GDP + YDR292C_translocate_3  (cytoplasm)

19321. Biding of YDR292C-SRPC-SRC to the translocator SEC61C alternative SRCPC and SRC dissociation
   2 H2O + 2 GTP + YDR292C_translocate_2 => H+ + 2 phosphate + 2 GDP + YDR292C_translocate_3  (cytoplasm)

19322. YDR320C folding into c
   YDR320C_peptide => YDR320C_folding  (cytoplasm)

19323. YDR320C Misfolding
   YDR320C_folding => YDR320C_misfolding  (cytoplasm)

19324. YDR320C Misfolding
   YDR320C_misfolding => YDR320C_subunit  (cytoplasm)

19325. r_YDR320C_subunit_degradation
   868 H2O + 868 ATP + YDR320C_subunit => 868 H+ + 868 phosphate + 47 L-glutamate + 15 L-methionine + 35 L-alanine + 15 L-glutamine + 868 ADP + 56 L-aspartate + 18 L-glycine + 19 L-arginine + 53 L-asparagine + 80 L-serine + 2 L-cysteine + 9 L-histidine + 43 L-isoleucine + 39 L-proline + 45 L-threonine + 7 L-tryptophan + 15 L-tyrosine + 59 L-leucine + 64 L-lysine + 25 L-phenylalanine + 23 L-valine  (cytoplasm)

19326. YDR331W signal peptide recognition
   YDR331W_peptide => YDR331W_translocate_1  (cytoplasm)

19327. YDR331W signal peptide recognition
   YDR331W_translocate_1 => YDR331W_translocate_2  (cytoplasm)

19328. Biding of YDR331W-SRPC-SRC to the translocator SEC61C SRCPC and SRC dissociation
   2 H2O + 2 GTP + YDR331W_translocate_2 => H+ + 2 phosphate + 2 GDP + YDR331W_translocate_3  (cytoplasm)

19329. Biding of YDR331W-SRPC-SRC to the translocator SEC61C alternative SRCPC and SRC dissociation
   2 H2O + 2 GTP + YDR331W_translocate_2 => H+ + 2 phosphate + 2 GDP + YDR331W_translocate_3  (cytoplasm)

19330. YDR358W_Post_translation_PSTA_sec_RAC_complex
   YDR358W_peptide => YDR358W_translocate_1  (cytoplasm)

19331. YDR358W_Post_translation_PSTA_sec_Ssa1_Ydj1_Snl1_complex
   H2O + ATP + YDR358W_translocate_1 => H+ + phosphate + ADP + YDR358W_translocate_2  (cytoplasm)

19332. YDR358W_Post_translation_PSTA_sec_SEC61SEC63C_complex
   YDR358W_translocate_2 => YDR358W_translocate_3  (cytoplasm)

19333. YDR434W signal peptide recognition
   YDR434W_peptide => YDR434W_translocate_1  (cytoplasm)

19334. YDR434W signal peptide recognition
   YDR434W_translocate_1 => YDR434W_translocate_2  (cytoplasm)

19335. Biding of YDR434W-SRPC-SRC to the translocator SEC61C SRCPC and SRC dissociation
   2 H2O + 2 GTP + YDR434W_translocate_2 => H+ + 2 phosphate + 2 GDP + YDR434W_translocate_3  (cytoplasm)

19336. Biding of YDR434W-SRPC-SRC to the translocator SEC61C alternative SRCPC and SRC dissociation
   2 H2O + 2 GTP + YDR434W_translocate_2 => H+ + 2 phosphate + 2 GDP + YDR434W_translocate_3  (cytoplasm)

19337. YDR472W_Post_translation_PSTA_sec_RAC_complex
   YDR472W_peptide => YDR472W_translocate_1  (cytoplasm)

19338. YDR472W_Post_translation_PSTA_sec_Ssa1_Ydj1_Snl1_complex
   H2O + ATP + YDR472W_translocate_1 => H+ + phosphate + ADP + YDR472W_translocate_2  (cytoplasm)

19339. YDR472W_Post_translation_PSTA_sec_SEC61SEC63C_complex
   YDR472W_translocate_2 => YDR472W_translocate_3  (cytoplasm)

19340. YEL002C signal peptide recognition
   YEL002C_peptide => YEL002C_translocate_1  (cytoplasm)

19341. YEL002C signal peptide recognition
   YEL002C_translocate_1 => YEL002C_translocate_2  (cytoplasm)

19342. Biding of YEL002C-SRPC-SRC to the translocator SEC61C SRCPC and SRC dissociation
   2 H2O + 2 GTP + YEL002C_translocate_2 => H+ + 2 phosphate + 2 GDP + YEL002C_translocate_3  (cytoplasm)

19343. Biding of YEL002C-SRPC-SRC to the translocator SEC61C alternative SRCPC and SRC dissociation
   2 H2O + 2 GTP + YEL002C_translocate_2 => H+ + 2 phosphate + 2 GDP + YEL002C_translocate_3  (cytoplasm)

19344. YEL002C_ERNG_NG_OSTC_complex ER N-glycosylation
   2 Glucose(3)Mannose(9)GlucoseNAc(2)-PP-dolichol + YEL002C => 2 dolichyl phosphate + YEL002C_G3M9  (endoplasmic reticulum)

19345. YEL002C_ERNG_FLI_NG_Cwh41p_complex ER Glycan trimming I
   2 H2O + YEL002C_G3M9 => 2 D-glucose + YEL002C_G2M9  (endoplasmic reticulum)

19346. YEL002C_ERNG_FLII_NG_Rot2p_complex ER Glycan trimming II
   2 H2O + YEL002C_G2M9 => 2 D-glucose + YEL002C_G1M9  (endoplasmic reticulum)

19347. YEL002C_ERNG_FLIII_NG_Rot2p_complex ER Glycan trimming III
   2 H2O + YEL002C_G1M9 => 2 D-glucose + YEL002C_M9  (endoplasmic reticulum)

19348. YEL002C_ERNG_FLIV_NG_Mns1p_complex ER demanosylation I
   2 H2O + YEL002C_M9 => 2 D-mannose + YEL002C_M8  (endoplasmic reticulum)

19349. YEL002C_M8_COPII_TransM_ERGL1B_sec_Sec12p_Sar1p_Sec23p_Sec24p_Bet1p_Bos1p_complex Pre budding complex forming for soluble proteins
   H2O + GTP + YEL002C_M8 => H+ + phosphate + GDP + YEL002C_M8_COP_coated  (endoplasmic reticulum)

19350. YEL002C M9 ERAD misfold sec Kar2p complex
   11 H2O + 11 ATP + YEL002C_M9 => 11 H+ + 11 phosphate + 11 ADP + YEL002C_M9_misf  (endoplasmic reticulum)

19351. YEL002C M9 ERAD2B
   YEL002C_M9_misf => YEL002C_M9_misf_G1  (endoplasmic reticulum)

19352. YEL002C_M9_ER demanosylation_s_ERAD3A_sec_Mns1p_complex
   2 H2O + YEL002C_M9_misf_G1 => 2 D-mannose + YEL002C_M9_misf_G2  (endoplasmic reticulum)

19353. YEL002C_M9_ERNG_FL_NG_Htm1p_Pdi1P complex ER demanosylation
   2 H2O + YEL002C_M9_misf_G2 => 2 D-mannose + YEL002C_M9_misf_G3  (endoplasmic reticulum)

19354. YEL002C M9 GPImisfoldII
   YEL002C_M9_misf_G3 => YEL002C_M9_misf_G4  (endoplasmic reticulum)

19355. YEL002C M9 sec Cue1p Ubc6p Ubc7p Hrd1p Hrd3p Der1p complex
   YEL002C_M9_misf_G4 => YEL002C_M9_misf_G5  (endoplasmic reticulum)

19356. YEL002C M9 ERADM2 sec Cue1p Ubc6p Ubc7p Doa10p complex
   YEL002C_M9_misf_G4 => YEL002C_M9_misf_G5  (endoplasmic reticulum)

19357. YEL002C M9 cycle accumulation
   YEL002C_M9_misf => YEL002C_M9_misf2  (endoplasmic reticulum)

19358. YEL002C M9 cycle accumulation sec acc kar2p complex
   110 H2O + 110 ATP + YEL002C_M9_misf2 => 110 H+ + 110 phosphate + 110 ADP + YEL002C_M9_misfolding_acc  (endoplasmic reticulum)

19359. YEL022W folding into c
   YEL022W_peptide => YEL022W_folding  (cytoplasm)

19360. YEL022W Misfolding
   YEL022W_folding => YEL022W_misfolding  (cytoplasm)

19361. YEL022W Misfolding
   YEL022W_misfolding => YEL022W_subunit  (cytoplasm)

19362. r_YEL022W_subunit_degradation
   1896 H2O + 1896 ATP + YEL022W_subunit => 1896 H+ + 1896 phosphate + 116 L-glutamate + 23 L-methionine + 60 L-alanine + 51 L-glutamine + 1896 ADP + 95 L-aspartate + 53 L-glycine + 46 L-arginine + 99 L-asparagine + 138 L-serine + 17 L-cysteine + 24 L-histidine + 139 L-isoleucine + 43 L-proline + 91 L-threonine + 8 L-tryptophan + 34 L-tyrosine + 176 L-leucine + 110 L-lysine + 78 L-phenylalanine + 59 L-valine  (cytoplasm)

19363. YEL036C signal peptide recognition
   YEL036C_peptide => YEL036C_translocate_1  (cytoplasm)

19364. YEL036C signal peptide recognition
   YEL036C_translocate_1 => YEL036C_translocate_2  (cytoplasm)

19365. Biding of YEL036C-SRPC-SRC to the translocator SEC61C SRCPC and SRC dissociation
   2 H2O + 2 GTP + YEL036C_translocate_2 => H+ + 2 phosphate + 2 GDP + YEL036C_translocate_3  (cytoplasm)

19366. Biding of YEL036C-SRPC-SRC to the translocator SEC61C alternative SRCPC and SRC dissociation
   2 H2O + 2 GTP + YEL036C_translocate_2 => H+ + 2 phosphate + 2 GDP + YEL036C_translocate_3  (cytoplasm)

19367. YEL037C folding into c
   YEL037C_peptide => YEL037C_folding  (cytoplasm)

19368. YEL037C Misfolding
   YEL037C_folding => YEL037C_misfolding  (cytoplasm)

19369. YEL037C Misfolding
   YEL037C_misfolding => YEL037C_subunit  (cytoplasm)

19370. r_YEL037C_subunit_degradation
   517 H2O + 517 ATP + YEL037C_subunit => 517 H+ + 517 phosphate + 46 L-glutamate + 11 L-methionine + 48 L-alanine + 25 L-glutamine + 517 ADP + 22 L-aspartate + 30 L-glycine + 14 L-arginine + 14 L-asparagine + 29 L-serine + 4 L-cysteine + 2 L-histidine + 15 L-isoleucine + 24 L-proline + 30 L-threonine + 6 L-tyrosine + 29 L-leucine + 15 L-lysine + 11 L-phenylalanine + 24 L-valine  (cytoplasm)

19371. YER001W signal peptide recognition
   YER001W_peptide => YER001W_translocate_1  (cytoplasm)

19372. YER001W signal peptide recognition
   YER001W_translocate_1 => YER001W_translocate_2  (cytoplasm)

19373. Biding of YER001W-SRPC-SRC to the translocator SEC61C SRCPC and SRC dissociation
   2 H2O + 2 GTP + YER001W_translocate_2 => H+ + 2 phosphate + 2 GDP + YER001W_translocate_3  (cytoplasm)

19374. Biding of YER001W-SRPC-SRC to the translocator SEC61C alternative SRCPC and SRC dissociation
   2 H2O + 2 GTP + YER001W_translocate_2 => H+ + 2 phosphate + 2 GDP + YER001W_translocate_3  (cytoplasm)

19375. YER001W_ERNG_NG_OSTC_complex ER N-glycosylation
   4 Glucose(3)Mannose(9)GlucoseNAc(2)-PP-dolichol + YER001W => 4 dolichyl phosphate + YER001W_G3M9  (endoplasmic reticulum)

19376. YER001W_ERNG_FLI_NG_Cwh41p_complex ER Glycan trimming I
   4 H2O + YER001W_G3M9 => 4 D-glucose + YER001W_G2M9  (endoplasmic reticulum)

19377. YER001W_ERNG_FLII_NG_Rot2p_complex ER Glycan trimming II
   4 H2O + YER001W_G2M9 => 4 D-glucose + YER001W_G1M9  (endoplasmic reticulum)

19378. YER001W_ERNG_FLIII_NG_Rot2p_complex ER Glycan trimming III
   4 H2O + YER001W_G1M9 => 4 D-glucose + YER001W_M9  (endoplasmic reticulum)

19379. YER001W_ERNG_FLIV_NG_Mns1p_complex ER demanosylation I
   4 H2O + YER001W_M9 => 4 D-mannose + YER001W_M8  (endoplasmic reticulum)

19380. YER001W_M8_COPII_TransM_ERGL1B_sec_Sec12p_Sar1p_Sec23p_Sec24p_Bet1p_Bos1p_complex Pre budding complex forming for soluble proteins
   H2O + GTP + YER001W_M8 => H+ + phosphate + GDP + YER001W_M8_COP_coated  (endoplasmic reticulum)

19381. YER001W M9 ERAD misfold sec Kar2p complex
   19 H2O + 19 ATP + YER001W_M9 => 19 H+ + 19 phosphate + 19 ADP + YER001W_M9_misf  (endoplasmic reticulum)

19382. YER001W M9 ERAD2B
   YER001W_M9_misf => YER001W_M9_misf_G1  (endoplasmic reticulum)

19383. YER001W_M9_ER demanosylation_s_ERAD3A_sec_Mns1p_complex
   4 H2O + YER001W_M9_misf_G1 => 4 D-mannose + YER001W_M9_misf_G2  (endoplasmic reticulum)

19384. YER001W_M9_ERNG_FL_NG_Htm1p_Pdi1P complex ER demanosylation
   4 H2O + YER001W_M9_misf_G2 => 4 D-mannose + YER001W_M9_misf_G3  (endoplasmic reticulum)

19385. YER001W M9 GPImisfoldII
   YER001W_M9_misf_G3 => YER001W_M9_misf_G4  (endoplasmic reticulum)

19386. YER001W_M9_Survaliancecplx formation of misfoled protein_Yos9p_Hrd3p_Hrd1p_Usa1p_Der1p
   YER001W_M9_misf_G4 => YER001W_M9_misf_G5  (endoplasmic reticulum)

19387. YER001W M9 cycle accumulation
   YER001W_M9_misf => YER001W_M9_misf2  (endoplasmic reticulum)

19388. YER001W M9 cycle accumulation sec acc kar2p complex
   190 H2O + 190 ATP + YER001W_M9_misf2 => 190 H+ + 190 phosphate + 190 ADP + YER001W_M9_misfolding_acc  (endoplasmic reticulum)

19389. YER008C folding into c
   YER008C_peptide => YER008C_folding  (cytoplasm)

19390. YER008C Misfolding
   YER008C_folding => YER008C_misfolding  (cytoplasm)

19391. YER008C Misfolding
   YER008C_misfolding => YER008C_subunit  (cytoplasm)

19392. r_YER008C_subunit_degradation
   1736 H2O + 1736 ATP + YER008C_subunit => 1736 H+ + 1736 phosphate + 150 L-glutamate + 29 L-methionine + 57 L-alanine + 69 L-glutamine + 1736 ADP + 60 L-aspartate + 36 L-glycine + 73 L-arginine + 102 L-asparagine + 124 L-serine + 9 L-cysteine + 28 L-histidine + 86 L-isoleucine + 46 L-proline + 75 L-threonine + 13 L-tryptophan + 37 L-tyrosine + 132 L-leucine + 94 L-lysine + 49 L-phenylalanine + 68 L-valine  (cytoplasm)

19393. YER019C_A_Post_translation_PSTA_sec_RAC_complex
   YER019C_A_peptide => YER019C_A_translocate_1  (cytoplasm)

19394. YER019C_A_Post_translation_PSTA_sec_Ssa1_Ydj1_Snl1_complex
   H2O + ATP + YER019C_A_translocate_1 => H+ + phosphate + ADP + YER019C_A_translocate_2  (cytoplasm)

19395. YER019C_A_Post_translation_PSTA_sec_SEC61SEC63C_complex
   YER019C_A_translocate_2 => YER019C_A_translocate_3  (cytoplasm)

19396. YER083C_Post_translation_PSTA_sec_RAC_complex
   YER083C_peptide => YER083C_translocate_1  (cytoplasm)

19397. YER083C_Post_translation_PSTA_sec_Ssa1_Ydj1_Snl1_complex
   H2O + ATP + YER083C_translocate_1 => H+ + phosphate + ADP + YER083C_translocate_2  (cytoplasm)

19398. YER083C_Post_translation_PSTA_sec_SEC61SEC63C_complex
   YER083C_translocate_2 => YER083C_translocate_3  (cytoplasm)

19399. YER083C_ERNG_NG_OSTC_complex ER N-glycosylation
   2 Glucose(3)Mannose(9)GlucoseNAc(2)-PP-dolichol + YER083C => 2 dolichyl phosphate + YER083C_G3M9  (endoplasmic reticulum)

19400. YER083C_ERNG_FLI_NG_Cwh41p_complex ER Glycan trimming I
   2 H2O + YER083C_G3M9 => 2 D-glucose + YER083C_G2M9  (endoplasmic reticulum)

19401. YER083C_ERNG_FLII_NG_Rot2p_complex ER Glycan trimming II
   2 H2O + YER083C_G2M9 => 2 D-glucose + YER083C_G1M9  (endoplasmic reticulum)

19402. YER083C_ERNG_FLIII_NG_Rot2p_complex ER Glycan trimming III
   2 H2O + YER083C_G1M9 => 2 D-glucose + YER083C_M9  (endoplasmic reticulum)

19403. YER083C_ERNG_FLIV_NG_Mns1p_complex ER demanosylation I
   2 H2O + YER083C_M9 => 2 D-mannose + YER083C_M8  (endoplasmic reticulum)

19404. YER083C_M8_COPII_TransM_ERGL1B_sec_Sec12p_Sar1p_Sec23p_Sec24p_Bet1p_Bos1p_complex Pre budding complex forming for soluble proteins
   H2O + GTP + YER083C_M8 => H+ + phosphate + GDP + YER083C_M8_COP_coated  (endoplasmic reticulum)

19405. YER083C M9 ERAD misfold sec Kar2p complex
   7 H2O + 7 ATP + YER083C_M9 => 7 H+ + 7 phosphate + 7 ADP + YER083C_M9_misf  (endoplasmic reticulum)

19406. YER083C M9 ERAD2B
   YER083C_M9_misf => YER083C_M9_misf_G1  (endoplasmic reticulum)

19407. YER083C_M9_ER demanosylation_s_ERAD3A_sec_Mns1p_complex
   2 H2O + YER083C_M9_misf_G1 => 2 D-mannose + YER083C_M9_misf_G2  (endoplasmic reticulum)

19408. YER083C_M9_ERNG_FL_NG_Htm1p_Pdi1P complex ER demanosylation
   2 H2O + YER083C_M9_misf_G2 => 2 D-mannose + YER083C_M9_misf_G3  (endoplasmic reticulum)

19409. YER083C M9 GPImisfoldII
   YER083C_M9_misf_G3 => YER083C_M9_misf_G4  (endoplasmic reticulum)

19410. YER083C M9 sec Cue1p Ubc6p Ubc7p Hrd1p Hrd3p Der1p complex
   YER083C_M9_misf_G4 => YER083C_M9_misf_G5  (endoplasmic reticulum)

19411. YER083C M9 ERADM2 sec Cue1p Ubc6p Ubc7p Doa10p complex
   YER083C_M9_misf_G4 => YER083C_M9_misf_G5  (endoplasmic reticulum)

19412. YER083C M9 cycle accumulation
   YER083C_M9_misf => YER083C_M9_misf2  (endoplasmic reticulum)

19413. YER083C M9 cycle accumulation sec acc kar2p complex
   70 H2O + 70 ATP + YER083C_M9_misf2 => 70 H+ + 70 phosphate + 70 ADP + YER083C_M9_misfolding_acc  (endoplasmic reticulum)

19414. YER087C_B_Post_translation_PSTA_sec_RAC_complex
   YER087C_B_peptide => YER087C_B_translocate_1  (cytoplasm)

19415. YER087C_B_Post_translation_PSTA_sec_Ssa1_Ydj1_Snl1_complex
   H2O + ATP + YER087C_B_translocate_1 => H+ + phosphate + ADP + YER087C_B_translocate_2  (cytoplasm)

19416. YER087C_B_Post_translation_PSTA_sec_SEC61SEC63C_complex
   YER087C_B_translocate_2 => YER087C_B_translocate_3  (cytoplasm)

19417. YER100W_Post_translation_PSTA_sec_RAC_complex
   YER100W_peptide => YER100W_translocate_1  (cytoplasm)

19418. YER100W_Post_translation_PSTA_sec_Ssa1_Ydj1_Snl1_complex
   H2O + ATP + YER100W_translocate_1 => H+ + phosphate + ADP + YER100W_translocate_2  (cytoplasm)

19419. YER100W_Post_translation_PSTA_sec_SEC61SEC63C_complex
   YER100W_translocate_2 => YER100W_translocate_3  (cytoplasm)

19420. YFL005W folding into c
   YFL005W_peptide => YFL005W_folding  (cytoplasm)

19421. YFL005W Misfolding
   YFL005W_folding => YFL005W_misfolding  (cytoplasm)

19422. YFL005W Misfolding
   YFL005W_misfolding => YFL005W_subunit  (cytoplasm)

19423. r_YFL005W_subunit_degradation
   279 H2O + 279 ATP + YFL005W_subunit => 279 H+ + 279 phosphate + 12 L-glutamate + 5 L-methionine + 11 L-alanine + 6 L-glutamine + 279 ADP + 14 L-aspartate + 20 L-glycine + 7 L-arginine + 16 L-asparagine + 19 L-serine + 3 L-cysteine + L-histidine + 19 L-isoleucine + 2 L-proline + 15 L-threonine + 2 L-tryptophan + 4 L-tyrosine + 16 L-leucine + 19 L-lysine + 10 L-phenylalanine + 15 L-valine  (cytoplasm)

19424. YFL025C_Post_translation_PSTB_sec_Sgt2_Get4_Get5_complex
   YFL025C_peptide => YFL025C_translocate_1  (cytoplasm)

19425. YFL025C_Post_translation_PSTB_sec_Get3_complex
   H2O + ATP + YFL025C_translocate_1 => H+ + phosphate + ADP + YFL025C_translocate_2  (cytoplasm)

19426. YFL038C_Post_translation_PSTA_sec_RAC_complex
   YFL038C_peptide => YFL038C_translocate_1  (cytoplasm)

19427. YFL038C_Post_translation_PSTA_sec_Ssa1_Ydj1_Snl1_complex
   H2O + ATP + YFL038C_translocate_1 => H+ + phosphate + ADP + YFL038C_translocate_2  (cytoplasm)

19428. YFL038C_Post_translation_PSTA_sec_SEC61SEC63C_complex
   YFL038C_translocate_2 => YFL038C_translocate_3  (cytoplasm)

19429. YFR051C_Post_translation_PSTA_sec_RAC_complex
   YFR051C_peptide => YFR051C_translocate_1  (cytoplasm)

19430. YFR051C_Post_translation_PSTA_sec_Ssa1_Ydj1_Snl1_complex
   H2O + ATP + YFR051C_translocate_1 => H+ + phosphate + ADP + YFR051C_translocate_2  (cytoplasm)

19431. YFR051C_Post_translation_PSTA_sec_SEC61SEC63C_complex
   YFR051C_translocate_2 => YFR051C_translocate_3  (cytoplasm)

19432. YGL020C signal peptide recognition
   YGL020C_peptide => YGL020C_translocate_1  (cytoplasm)

19433. YGL020C signal peptide recognition
   YGL020C_translocate_1 => YGL020C_translocate_2  (cytoplasm)

19434. Biding of YGL020C-SRPC-SRC to the translocator SEC61C SRCPC and SRC dissociation
   2 H2O + 2 GTP + YGL020C_translocate_2 => H+ + 2 phosphate + 2 GDP + YGL020C_translocate_3  (cytoplasm)

19435. Biding of YGL020C-SRPC-SRC to the translocator SEC61C alternative SRCPC and SRC dissociation
   2 H2O + 2 GTP + YGL020C_translocate_2 => H+ + 2 phosphate + 2 GDP + YGL020C_translocate_3  (cytoplasm)

19436. YGL095C folding into c
   YGL095C_peptide => YGL095C_folding  (cytoplasm)

19437. YGL095C Misfolding
   YGL095C_folding => YGL095C_misfolding  (cytoplasm)

19438. YGL095C Misfolding
   YGL095C_misfolding => YGL095C_subunit  (cytoplasm)

19439. r_YGL095C_subunit_degradation
   750 H2O + 750 ATP + YGL095C_subunit => 750 H+ + 750 phosphate + 45 L-glutamate + 12 L-methionine + 19 L-alanine + 30 L-glutamine + 750 ADP + 39 L-aspartate + 17 L-glycine + 31 L-arginine + 37 L-asparagine + 47 L-serine + 5 L-cysteine + 11 L-histidine + 44 L-isoleucine + 16 L-proline + 31 L-threonine + 3 L-tryptophan + 19 L-tyrosine + 63 L-leucine + 45 L-lysine + 28 L-phenylalanine + 36 L-valine  (cytoplasm)

19440. YGL137W_Post_translation_PSTA_sec_RAC_complex
   YGL137W_peptide => YGL137W_translocate_1  (cytoplasm)

19441. YGL137W_Post_translation_PSTA_sec_Ssa1_Ydj1_Snl1_complex
   H2O + ATP + YGL137W_translocate_1 => H+ + phosphate + ADP + YGL137W_translocate_2  (cytoplasm)

19442. YGL137W_Post_translation_PSTA_sec_SEC61SEC63C_complex
   YGL137W_translocate_2 => YGL137W_translocate_3  (cytoplasm)

19443. YGL200C signal peptide recognition
   YGL200C_peptide => YGL200C_translocate_1  (cytoplasm)

19444. YGL200C signal peptide recognition
   YGL200C_translocate_1 => YGL200C_translocate_2  (cytoplasm)

19445. Biding of YGL200C-SRPC-SRC to the translocator SEC61C SRCPC and SRC dissociation
   2 H2O + 2 GTP + YGL200C_translocate_2 => H+ + 2 phosphate + 2 GDP + YGL200C_translocate_3  (cytoplasm)

19446. Biding of YGL200C-SRPC-SRC to the translocator SEC61C alternative SRCPC and SRC dissociation
   2 H2O + 2 GTP + YGL200C_translocate_2 => H+ + 2 phosphate + 2 GDP + YGL200C_translocate_3  (cytoplasm)

19447. YGL206C folding into c
   YGL206C_peptide => YGL206C_folding  (cytoplasm)

19448. YGL206C Misfolding
   YGL206C_folding => YGL206C_misfolding  (cytoplasm)

19449. YGL206C Misfolding
   YGL206C_misfolding => YGL206C_subunit  (cytoplasm)

19450. r_YGL206C_subunit_degradation
   2148 H2O + 2148 ATP + YGL206C_subunit => 2148 H+ + 2148 phosphate + 127 L-glutamate + 22 L-methionine + 127 L-alanine + 74 L-glutamine + 2148 ADP + 100 L-aspartate + 67 L-glycine + 52 L-arginine + 101 L-asparagine + 101 L-serine + 14 L-cysteine + 30 L-histidine + 128 L-isoleucine + 58 L-proline + 76 L-threonine + 14 L-tryptophan + 70 L-tyrosine + 205 L-leucine + 118 L-lysine + 67 L-phenylalanine + 103 L-valine  (cytoplasm)

19451. YGL226C_A signal peptide recognition
   YGL226C_A_peptide => YGL226C_A_translocate_1  (cytoplasm)

19452. YGL226C_A signal peptide recognition
   YGL226C_A_translocate_1 => YGL226C_A_translocate_2  (cytoplasm)

19453. Biding of YGL226C_A-SRPC-SRC to the translocator SEC61C SRCPC and SRC dissociation
   2 H2O + 2 GTP + YGL226C_A_translocate_2 => H+ + 2 phosphate + 2 GDP + YGL226C_A_translocate_3  (cytoplasm)

19454. Biding of YGL226C_A-SRPC-SRC to the translocator SEC61C alternative SRCPC and SRC dissociation
   2 H2O + 2 GTP + YGL226C_A_translocate_2 => H+ + 2 phosphate + 2 GDP + YGL226C_A_translocate_3  (cytoplasm)

19455. YGL233W folding into c
   YGL233W_peptide => YGL233W_folding  (cytoplasm)

19456. YGL233W Misfolding
   YGL233W_folding => YGL233W_misfolding  (cytoplasm)

19457. YGL233W Misfolding
   YGL233W_misfolding => YGL233W_subunit  (cytoplasm)

19458. r_YGL233W_subunit_degradation
   1183 H2O + 1183 ATP + YGL233W_subunit => 1183 H+ + 1183 phosphate + 72 L-glutamate + 25 L-methionine + 35 L-alanine + 40 L-glutamine + 1183 ADP + 62 L-aspartate + 23 L-glycine + 30 L-arginine + 62 L-asparagine + 78 L-serine + 7 L-cysteine + 10 L-histidine + 77 L-isoleucine + 33 L-proline + 52 L-threonine + 7 L-tryptophan + 26 L-tyrosine + 117 L-leucine + 63 L-lysine + 57 L-phenylalanine + 35 L-valine  (cytoplasm)

19459. YGR048W_Post_translation_PSTA_sec_RAC_complex
   YGR048W_peptide => YGR048W_translocate_1  (cytoplasm)

19460. YGR048W_Post_translation_PSTA_sec_Ssa1_Ydj1_Snl1_complex
   H2O + ATP + YGR048W_translocate_1 => H+ + phosphate + ADP + YGR048W_translocate_2  (cytoplasm)

19461. YGR048W_Post_translation_PSTA_sec_SEC61SEC63C_complex
   YGR048W_translocate_2 => YGR048W_translocate_3  (cytoplasm)

19462. YGR167W folding into c
   YGR167W_peptide => YGR167W_folding  (cytoplasm)

19463. YGR167W Misfolding
   YGR167W_folding => YGR167W_misfolding  (cytoplasm)

19464. YGR167W Misfolding
   YGR167W_misfolding => YGR167W_subunit  (cytoplasm)

19465. r_YGR167W_subunit_degradation
   302 H2O + 302 ATP + YGR167W_subunit => 302 H+ + 302 phosphate + 28 L-glutamate + 2 L-methionine + 19 L-alanine + 13 L-glutamine + 302 ADP + 36 L-aspartate + 11 L-glycine + 10 L-arginine + 12 L-asparagine + 14 L-serine + 2 L-histidine + 12 L-isoleucine + 6 L-proline + 9 L-threonine + 2 L-tryptophan + 2 L-tyrosine + 15 L-leucine + 23 L-lysine + 12 L-phenylalanine + 6 L-valine  (cytoplasm)

19466. YGR199W_Post_translation_PSTA_sec_RAC_complex
   YGR199W_peptide => YGR199W_translocate_1  (cytoplasm)

19467. YGR199W_Post_translation_PSTA_sec_Ssa1_Ydj1_Snl1_complex
   H2O + ATP + YGR199W_translocate_1 => H+ + phosphate + ADP + YGR199W_translocate_2  (cytoplasm)

19468. YGR199W_Post_translation_PSTA_sec_SEC61SEC63C_complex
   YGR199W_translocate_2 => YGR199W_translocate_3  (cytoplasm)

19469. YGR199W_ERNG_NG_OSTC_complex ER N-glycosylation
   3 Glucose(3)Mannose(9)GlucoseNAc(2)-PP-dolichol + YGR199W => 3 dolichyl phosphate + YGR199W_G3M9  (endoplasmic reticulum)

19470. YGR199W_ERNG_FLI_NG_Cwh41p_complex ER Glycan trimming I
   3 H2O + YGR199W_G3M9 => 3 D-glucose + YGR199W_G2M9  (endoplasmic reticulum)

19471. YGR199W_ERNG_FLII_NG_Rot2p_complex ER Glycan trimming II
   3 H2O + YGR199W_G2M9 => 3 D-glucose + YGR199W_G1M9  (endoplasmic reticulum)

19472. YGR199W_ERNG_FLIII_NG_Rot2p_complex ER Glycan trimming III
   3 H2O + YGR199W_G1M9 => 3 D-glucose + YGR199W_M9  (endoplasmic reticulum)

19473. YGR199W_ERNG_FLIV_NG_Mns1p_complex ER demanosylation I
   3 H2O + YGR199W_M9 => 3 D-mannose + YGR199W_M8  (endoplasmic reticulum)

19474. YGR199W_M8_COPII_TransM_ERGL1B_sec_Sec12p_Sar1p_Sec23p_Sec24p_Bet1p_Bos1p_complex Pre budding complex forming for soluble proteins
   H2O + GTP + YGR199W_M8 => H+ + phosphate + GDP + YGR199W_M8_COP_coated  (endoplasmic reticulum)

19475. YGR199W M9 ERAD misfold sec Kar2p complex
   19 H2O + 19 ATP + YGR199W_M9 => 19 H+ + 19 phosphate + 19 ADP + YGR199W_M9_misf  (endoplasmic reticulum)

19476. YGR199W M9 ERAD2B
   YGR199W_M9_misf => YGR199W_M9_misf_G1  (endoplasmic reticulum)

19477. YGR199W_M9_ER demanosylation_s_ERAD3A_sec_Mns1p_complex
   3 H2O + YGR199W_M9_misf_G1 => 3 D-mannose + YGR199W_M9_misf_G2  (endoplasmic reticulum)

19478. YGR199W_M9_ERNG_FL_NG_Htm1p_Pdi1P complex ER demanosylation
   3 H2O + YGR199W_M9_misf_G2 => 3 D-mannose + YGR199W_M9_misf_G3  (endoplasmic reticulum)

19479. YGR199W M9 GPImisfoldII
   YGR199W_M9_misf_G3 => YGR199W_M9_misf_G4  (endoplasmic reticulum)

19480. YGR199W M9 sec Cue1p Ubc6p Ubc7p Hrd1p Hrd3p Der1p complex
   YGR199W_M9_misf_G4 => YGR199W_M9_misf_G5  (endoplasmic reticulum)

19481. YGR199W M9 ERADM2 sec Cue1p Ubc6p Ubc7p Doa10p complex
   YGR199W_M9_misf_G4 => YGR199W_M9_misf_G5  (endoplasmic reticulum)

19482. YGR199W M9 cycle accumulation
   YGR199W_M9_misf => YGR199W_M9_misf2  (endoplasmic reticulum)

19483. YGR199W M9 cycle accumulation sec acc kar2p complex
   190 H2O + 190 ATP + YGR199W_M9_misf2 => 190 H+ + 190 phosphate + 190 ADP + YGR199W_M9_misfolding_acc  (endoplasmic reticulum)

19484. YGR261C folding into c
   YGR261C_peptide => YGR261C_folding  (cytoplasm)

19485. YGR261C Misfolding
   YGR261C_folding => YGR261C_misfolding  (cytoplasm)

19486. YGR261C Misfolding
   YGR261C_misfolding => YGR261C_subunit  (cytoplasm)

19487. r_YGR261C_subunit_degradation
   1051 H2O + 1051 ATP + YGR261C_subunit => 1051 H+ + 1051 phosphate + 52 L-glutamate + 18 L-methionine + 48 L-alanine + 28 L-glutamine + 1051 ADP + 54 L-aspartate + 23 L-glycine + 35 L-arginine + 44 L-asparagine + 94 L-serine + 12 L-cysteine + 15 L-histidine + 59 L-isoleucine + 29 L-proline + 40 L-threonine + 6 L-tryptophan + 34 L-tyrosine + 89 L-leucine + 55 L-lysine + 29 L-phenylalanine + 46 L-valine  (cytoplasm)

19488. YGR284C_Post_translation_PSTA_sec_RAC_complex
   YGR284C_peptide => YGR284C_translocate_1  (cytoplasm)

19489. YGR284C_Post_translation_PSTA_sec_Ssa1_Ydj1_Snl1_complex
   H2O + ATP + YGR284C_translocate_1 => H+ + phosphate + ADP + YGR284C_translocate_2  (cytoplasm)

19490. YGR284C_Post_translation_PSTA_sec_SEC61SEC63C_complex
   YGR284C_translocate_2 => YGR284C_translocate_3  (cytoplasm)

19491. YGR285C folding into c
   YGR285C_peptide => YGR285C_folding  (cytoplasm)

19492. YGR285C Misfolding
   YGR285C_folding => YGR285C_misfolding  (cytoplasm)

19493. YGR285C Misfolding
   YGR285C_misfolding => YGR285C_subunit  (cytoplasm)

19494. r_YGR285C_subunit_degradation
   562 H2O + 562 ATP + YGR285C_subunit => 562 H+ + 562 phosphate + 42 L-glutamate + 4 L-methionine + 56 L-alanine + 10 L-glutamine + 562 ADP + 38 L-aspartate + 13 L-glycine + 26 L-arginine + 14 L-asparagine + 30 L-serine + L-cysteine + 7 L-histidine + 14 L-isoleucine + 15 L-proline + 22 L-threonine + 6 L-tryptophan + 9 L-tyrosine + 25 L-leucine + 56 L-lysine + 22 L-phenylalanine + 24 L-valine  (cytoplasm)

19495. YHR064C folding into c
   YHR064C_peptide => YHR064C_folding  (cytoplasm)

19496. YHR064C Misfolding
   YHR064C_folding => YHR064C_misfolding  (cytoplasm)

19497. YHR064C Misfolding
   YHR064C_misfolding => YHR064C_subunit  (cytoplasm)

19498. r_YHR064C_subunit_degradation
   699 H2O + 699 ATP + YHR064C_subunit => 699 H+ + 699 phosphate + 44 L-glutamate + 4 L-methionine + 57 L-alanine + 15 L-glutamine + 699 ADP + 34 L-aspartate + 36 L-glycine + 16 L-arginine + 33 L-asparagine + 36 L-serine + 2 L-cysteine + 9 L-histidine + 37 L-isoleucine + 24 L-proline + 27 L-threonine + L-tryptophan + 12 L-tyrosine + 51 L-leucine + 39 L-lysine + 22 L-phenylalanine + 40 L-valine  (cytoplasm)

19499. YHR108W_Post_translation_PSTA_sec_RAC_complex
   YHR108W_peptide => YHR108W_translocate_1  (cytoplasm)

19500. YHR108W_Post_translation_PSTA_sec_Ssa1_Ydj1_Snl1_complex
   H2O + ATP + YHR108W_translocate_1 => H+ + phosphate + ADP + YHR108W_translocate_2  (cytoplasm)

19501. YHR108W_Post_translation_PSTA_sec_SEC61SEC63C_complex
   YHR108W_translocate_2 => YHR108W_translocate_3  (cytoplasm)

19502. YHR188C signal peptide recognition
   YHR188C_peptide => YHR188C_translocate_1  (cytoplasm)

19503. YHR188C signal peptide recognition
   YHR188C_translocate_1 => YHR188C_translocate_2  (cytoplasm)

19504. Biding of YHR188C-SRPC-SRC to the translocator SEC61C SRCPC and SRC dissociation
   2 H2O + 2 GTP + YHR188C_translocate_2 => H+ + 2 phosphate + 2 GDP + YHR188C_translocate_3  (cytoplasm)